Peptide metabolism in Salmonella enterica subsp enterica serovar Newport str CVM 35188
Subsystem of AGORA2 Salmonella enterica subsp enterica serovar Newport str CVM 35188, a genome-scale metabolic model of Salmonella enterica subsp enterica serovar Newport str CVM 35188, version 2.01. It holds 18 reactions and 8 genes.

- L-alanyl-L-aspartate + H2O ⇌ L-alanine + L-aspartate in the cytosol. Hydrolysis of L-alanyl-L-aspartate (EC 3.4.11.23), encoded by (SEEN188_RS33135 or WP_001018214.1) or SEEN188_RS27430 or SEEN188_RS29805 or SEEN188_RS40090 or SEEN188_RS31195 or SEEN188_RS31145 or (SEEN188_RS27640 or SEEN188_RS31195).
- L-alanyl-L-glutamine + H2O ⇌ L-alanine + L-glutamine in the cytosol. Hydrolysis of L-alanyl-L-glutamine (EC 3.4.11.23), encoded by (WP_001018214.1 or SEEN188_RS33135) or SEEN188_RS27430 or SEEN188_RS29805 or SEEN188_RS40090 or SEEN188_RS31195 or SEEN188_RS31145 or (SEEN188_RS31195 or SEEN188_RS27640).
- L-alanyl-L-glutamate + H2O ⇌ L-alanine + L-glutamate in the cytosol. Hydrolysis of L-alanyl-L-glutamate (EC 3.4.11.23), encoded by (WP_001018214.1 or SEEN188_RS33135) or SEEN188_RS27430 or SEEN188_RS29805 or SEEN188_RS40090 or SEEN188_RS31195 or SEEN188_RS31145 or (SEEN188_RS27640 or SEEN188_RS31195).
- L-alanylglycine + H2O ⇌ L-alanine + Glycine in the cytosol. Hydrolysis of L-alanylglycine (EC 3.4.11.23), encoded by (SEEN188_RS33135 or WP_001018214.1) or SEEN188_RS27430 or SEEN188_RS29805 or SEEN188_RS40090 or SEEN188_RS31195 or SEEN188_RS31145 or (SEEN188_RS27640 or SEEN188_RS31195).
- L-alanyl-L-histidine + H2O ⇌ L-alanine + L-histidine in the cytosol. Hydrolysis of L-alanyl-L-histidine (EC 3.4.11.23), encoded by (WP_001018214.1 or SEEN188_RS33135) or SEEN188_RS27430 or SEEN188_RS29805 or SEEN188_RS40090 or SEEN188_RS31195 or SEEN188_RS31145 or (SEEN188_RS31195 or SEEN188_RS27640).
- L-alanyl-L-leucine + H2O ⇌ L-alanine + L-leucine in the cytosol. Hydrolysis of L-alanyl-L-leucine (EC 3.4.11.23), encoded by (WP_001018214.1 or SEEN188_RS33135) or SEEN188_RS27430 or SEEN188_RS29805 or SEEN188_RS40090 or SEEN188_RS31195 or SEEN188_RS31145 or (SEEN188_RS27640 or SEEN188_RS31195).
- L-alanyl-L-threonine + H2O ⇌ L-alanine + L-threonine in the cytosol. Hydrolysis of L-alanyl-L-threonine (EC 3.4.11.23), encoded by (SEEN188_RS33135 or WP_001018214.1) or SEEN188_RS27430 or SEEN188_RS29805 or SEEN188_RS40090 or SEEN188_RS31195 or SEEN188_RS31145 or (SEEN188_RS27640 or SEEN188_RS31195).
- H2O + L-methionyl-L-alanine ⇌ L-alanine + L-methionine in the cytosol. Hydrolysis of L-methionyl-L-alanine (EC 3.4.11.23), encoded by (WP_001018214.1 or SEEN188_RS33135) or SEEN188_RS27430 or SEEN188_RS29805 or SEEN188_RS40090 or SEEN188_RS31195 or SEEN188_RS31145 or (SEEN188_RS27640 or SEEN188_RS31195).
- Glycyl-L-methionine + H2O ⇌ Glycine + L-methionine in the cytosol. Hydrolysis of Glycyl-L-methionine (EC 3.4.11.23), encoded by (SEEN188_RS33135 or WP_001018214.1) or SEEN188_RS27430 or SEEN188_RS29805 or SEEN188_RS40090 or SEEN188_RS31195 or SEEN188_RS31145 or (SEEN188_RS27640 or SEEN188_RS31195).
- Glycyl-L-asparagine + H2O ⇌ L-asparagine + Glycine in the cytosol. Hydrolysis of Glycyl-L-asparagine (EC 3.4.11.23), encoded by (WP_001018214.1 or SEEN188_RS33135) or SEEN188_RS27430 or SEEN188_RS29805 or SEEN188_RS40090 or SEEN188_RS31195 or SEEN188_RS31145 or (SEEN188_RS31195 or SEEN188_RS27640).
- Glycyl-L-aspartate + H2O ⇌ L-aspartate + Glycine in the cytosol. Hydrolysis of Glycyl-L-aspartate (EC 3.4.11.23), encoded by (SEEN188_RS33135 or WP_001018214.1) or SEEN188_RS27430 or SEEN188_RS29805 or SEEN188_RS40090 or SEEN188_RS31195 or SEEN188_RS31145 or (SEEN188_RS31195 or SEEN188_RS27640).
- Glycyl-L-glutamine + H2O ⇌ L-glutamine + Glycine in the cytosol. Hydrolysis of Glycyl-L-glutamine (EC 3.4.11.23), encoded by (SEEN188_RS33135 or WP_001018214.1) or SEEN188_RS27430 or SEEN188_RS29805 or SEEN188_RS40090 or SEEN188_RS31195 or SEEN188_RS31145 or (SEEN188_RS27640 or SEEN188_RS31195).
- Glycyl-L-glutamate + H2O ⇌ L-glutamate + Glycine in the cytosol. Hydrolysis of Glycyl-L-glutamate (EC 3.4.11.23), encoded by (WP_001018214.1 or SEEN188_RS33135) or SEEN188_RS27430 or SEEN188_RS29805 or SEEN188_RS40090 or SEEN188_RS31195 or SEEN188_RS31145 or (SEEN188_RS31195 or SEEN188_RS27640).
- Glycylleucine + H2O ⇌ Glycine + L-leucine in the cytosol. Hydrolysis of Glycylleucine (EC 3.4.11.2), encoded by (SEEN188_RS33135 or WP_001018214.1) or SEEN188_RS27430 or SEEN188_RS29805 or SEEN188_RS40090 or SEEN188_RS31195 or SEEN188_RS31145 or (SEEN188_RS27640 or SEEN188_RS31195).
- Glycylphenylalanine + H2O ⇌ Glycine + L-phenylalanine in the cytosol. Hydrolysis of Glycylphenylalanine (EC 3.4.11.2), encoded by (WP_001018214.1 or SEEN188_RS33135) or SEEN188_RS27430 or SEEN188_RS29805 or SEEN188_RS40090 or SEEN188_RS31195 or SEEN188_RS31145 or (SEEN188_RS27640 or SEEN188_RS31195).
- Glycylproline + H2O ⇌ Glycine + L-proline in the cytosol. Hydrolysis of Prolylglycine (EC 3.4.13.18), encoded by (SEEN188_RS33135 or WP_001018214.1) or SEEN188_RS27430 or SEEN188_RS29805 or SEEN188_RS40090 or SEEN188_RS31195 or SEEN188_RS31145 or (SEEN188_RS31195 or SEEN188_RS27640).
- Glycyl-L-tyrosine + H2O ⇌ Glycine + L-tyrosine in the cytosol. Hydrolysis of Glycyl-L-tyrosine (EC 3.4.11.23), encoded by (SEEN188_RS33135 or WP_001018214.1) or SEEN188_RS27430 or SEEN188_RS29805 or SEEN188_RS40090 or SEEN188_RS31195 or SEEN188_RS31145 or (SEEN188_RS31195 or SEEN188_RS27640).
- Gly-Cys + H2O → L-cysteine + Glycine in the cytosol. Gly-Cys aminopeptidase, encoded by (SEEN188_RS33135 or WP_001018214.1) or SEEN188_RS27430 or SEEN188_RS29805 or SEEN188_RS40090 or SEEN188_RS31195 or SEEN188_RS31145 or (SEEN188_RS27640 or SEEN188_RS31195).

Genes: SEEN188_RS33135, WP_001018214.1, SEEN188_RS27430, SEEN188_RS29805, SEEN188_RS40090, SEEN188_RS31195, SEEN188_RS31145, SEEN188_RS27640